GCA_001025215.1 (dienerlab/2026_strain_course): glycolysis III (from glucose)
Organism: an organism or community that the file does not name
77 reactions and 9 genes.

1. ATP:D-glucose 6-phosphotransferase (rxn00216_c0), EC 2.7.1.1, 2.7.1.2
   D-Glucose + ATP -> H+ + ADP + D-glucose-6-phosphate  (cytosol)
   Genes: AP012330_1_1064

2. D-glucose-6-phosphate aldose-ketose-isomerase (rxn00558_c0), EC 5.3.1.9
   D-glucose-6-phosphate <-> D-fructose-6-phosphate  (cytosol)
   Genes: AP012330_1_234

3. ATP:D-fructose-6-phosphate 1-phosphotransferase (rxn00545_c0), EC 2.7.1.11
   ATP + D-fructose-6-phosphate -> H+ + ADP + D-fructose-1,6-bisphosphate  (cytosol)

4. D-fructose-1,6-bisphosphate D-glyceraldehyde-3-phosphate-lyase (glycerone-phosphate-forming) (rxn00786_c0), EC 4.1.2.13
   D-fructose-1,6-bisphosphate <-> Glycerone-phosphate + Glyceraldehyde3-phosphate  (cytosol)
   Genes: AP012330_1_55

5. D-glyceraldehyde-3-phosphate aldose-ketose-isomerase (rxn00747_c0), EC 5.3.1.1
   Glyceraldehyde3-phosphate <-> Glycerone-phosphate  (cytosol)
   Genes: AP012330_1_930

6. Sedoheptulose 1,7-bisphosphate D-glyceraldehyde-3-phosphate-lyase (rxn01334_c0), EC 4.1.2.13
   Sedoheptulose 1,7-bisphosphate <-> D-Erythrose4-phosphate + Glycerone-phosphate  (cytosol)
   Genes: AP012330_1_55

7. D-Fructose 1-phosphate D-glyceraldehyde-3-phosphate-lyase (rxn01870_c0), EC 4.1.2.13
   D-fructose-1-phosphate <-> Glycerone-phosphate + D-Glyceraldehyde  (cytosol)
   Genes: AP012330_1_55

8. beta-D-fructose-1,6-bisphosphate D-glyceraldehyde-3-phosphate-lyase (glycerone-phosphate-forming) (rxn15116_c0), EC 4.1.2.13
   1,6-di-O-phosphonato-beta-D-fructofuranose <-> Glycerone-phosphate + Glyceraldehyde3-phosphate  (cytosol)
   Genes: AP012330_1_55

9. D-Glyceraldehyde-3-phosphate:NAD+ oxidoreductase(phosphorylating) (rxn00781_c0), EC 1.2.1.12
   Phosphate + NAD + Glyceraldehyde3-phosphate <-> H+ + NADH + 1,3-Bisphospho-D-glycerate  (cytosol)
   Genes: AP012330_1_1239

10. ATP:3-phospho-D-glycerate 1-phosphotransferase (rxn01100_c0), EC 2.7.2.3
   ATP + 3-Phosphoglycerate <-> ADP + 1,3-Bisphospho-D-glycerate  (cytosol)
   Genes: AP012330_1_929

11. 3-phospho-D-glycerate 1,2-phosphomutase (rxn01216_c0), EC 5.4.2.11
   H+ + 1,3-Bisphospho-D-glycerate -> DPG  (cytosol)
   Genes: AP012330_1_394

12. 2,3-bisphospho-D-glycerate 2-phosphohydrolase (rxn01104_c0), EC 5.4.2.11
   H2O + DPG -> Phosphate + 2 H+ + 3-Phosphoglycerate  (cytosol)
   Genes: AP012330_1_394

13. 2-Phospho-D-glycerate 2,3-phosphomutase (rxn01106_c0), EC 5.4.2.11
   2-Phospho-D-glycerate <-> 3-Phosphoglycerate  (cytosol)
   Genes: AP012330_1_394

14. CTP:D-fructose-6-phosphate 1-phosphotransferase (rxn00554_c0), EC 2.7.1.11
   CTP + D-fructose-6-phosphate -> H+ + CDP + D-fructose-1,6-bisphosphate  (cytosol)

15. CTP:pyruvate 2-O-phosphotransferase (rxn00411_c0), EC 2.7.1.40
   H+ + Phosphoenolpyruvate + CDP -> Pyruvate + CTP  (cytosol)
   Genes: AP012330_1_750

16. CTP:Sedoheptulose 7-phosphate 1-phosphotransferase (rxn01346_c0), EC 2.7.1.11
   CTP + Sedoheptulose7-phosphate -> H+ + CDP + Sedoheptulose 1,7-bisphosphate  (cytosol)

17. CTP:D-Tagatose 6-phosphate 1-phosphotransferase (rxn02315_c0), EC 2.7.1.11
   CTP + D-Tagatose 6-phosphate -> H+ + CDP + D-Tagatose 1,6-biphosphate  (cytosol)

18. CTP:D-fructose-6-phosphate 1-phosphotransferase (rxn15063_c0), EC 2.7.1.11
   CTP + 6-O-phosphonato-beta-D-fructofuranose -> H+ + CDP + 1,6-di-O-phosphonato-beta-D-fructofuranose  (cytosol)

19. UTP:D-fructose-6-phosphate 1-phosphotransferase (rxn00556_c0), EC 2.7.1.11
   UTP + D-fructose-6-phosphate -> H+ + UDP + D-fructose-1,6-bisphosphate  (cytosol)

20. ITP:D-fructose-6-phosphate 1-phosphotransferase (rxn00557_c0), EC 2.7.1.11
   ITP + D-fructose-6-phosphate -> H+ + IDP + D-fructose-1,6-bisphosphate  (cytosol)

21. ITP:pyruvate 2-O-phosphotransferase (rxn00517_c0), EC 2.7.1.40
   H+ + Phosphoenolpyruvate + IDP -> Pyruvate + ITP  (cytosol)
   Genes: AP012330_1_750

22. ITP:D-glucose 6-phosphotransferase (rxn00518_c0), EC 2.7.1.1, 2.7.1.2
   D-Glucose + ITP -> H+ + D-glucose-6-phosphate + IDP  (cytosol)
   Genes: AP012330_1_1064

23. alpha-D-Glucose 6-phosphate ketol-isomerase (rxn01977_c0), EC 5.3.1.9
   D-glucose-6-phosphate <-> beta-D-Glucose 6-phosphate  (cytosol)
   Genes: AP012330_1_234

24. beta-D-Glucose 6-phosphate ketol-isomerase (rxn02380_c0), EC 5.3.1.9
   beta-D-Glucose 6-phosphate <-> D-fructose-6-phosphate  (cytosol)
   Genes: AP012330_1_234

25. ITP:D-fructose 6-phosphotransferase (rxn00635_c0), EC 2.7.1.1, 2.7.1.2
   D-Fructose + ITP -> H+ + IDP + D-fructose-6-phosphate  (cytosol)
   Genes: AP012330_1_1064

26. ITP:D-mannose 6-phosphotransferase (rxn00976_c0), EC 2.7.1.1, 2.7.1.2
   ITP + D-Mannose -> H+ + IDP + D-mannose-6-phosphate  (cytosol)
   Genes: AP012330_1_1064

27. ITP:Sedoheptulose 7-phosphate 1-phosphotransferase (rxn01348_c0), EC 2.7.1.11
   ITP + Sedoheptulose7-phosphate -> H+ + IDP + Sedoheptulose 1,7-bisphosphate  (cytosol)

28. ITP:D-glucosamine 6-phosphotransferase (rxn01442_c0), EC 2.7.1.1, 2.7.1.2
   ITP + GLUM -> H+ + IDP + D-Glucosamine phosphate  (cytosol)
   Genes: AP012330_1_1064

29. ITP:D-hexose 6-phosphotransferase (rxn02043_c0), EC 2.7.1.1, 2.7.1.2
   ITP + D-Hexose -> IDP + D-Hexose 6-phosphate  (cytosol)
   Genes: AP012330_1_1064

30. ITP:D-hexose 6-phosphotransferase (rxn02059_c0), EC 2.7.1.1, 2.7.1.2
   ITP + Sorbitol -> H+ + IDP + Sorbitol 6-phosphate  (cytosol)
   Genes: AP012330_1_1064

31. ITP:D-Tagatose 6-phosphate 1-phosphotransferase (rxn02317_c0), EC 2.7.1.11
   ITP + D-Tagatose 6-phosphate -> H+ + IDP + D-Tagatose 1,6-biphosphate  (cytosol)

32. ITP:D-glucose 6-phosphotransferase (rxn15058_c0), EC 2.7.1.1, 2.7.1.2
   ITP + ALPHA-D-GLUCOSE -> H+ + IDP + 6-O-phosphonato-alpha-D-glucopyranose  (cytosol)
   Genes: AP012330_1_1064

33. alpha-D-Glucose 6-phosphate ketol-isomerase (rxn15364_c0), EC 5.3.1.9
   6-O-phosphonato-alpha-D-glucopyranose <-> 6-O-phosphonato-beta-D-fructofuranose  (cytosol)
   Genes: AP012330_1_234

34. UTP:D-fructose-6-phosphate 1-phosphotransferase (rxn15065_c0), EC 2.7.1.11
   UTP + 6-O-phosphonato-beta-D-fructofuranose -> H+ + UDP + 1,6-di-O-phosphonato-beta-D-fructofuranose  (cytosol)

35. ITP:D-fructose-6-phosphate 1-phosphotransferase (rxn15066_c0), EC 2.7.1.11
   ITP + 6-O-phosphonato-beta-D-fructofuranose -> H+ + IDP + 1,6-di-O-phosphonato-beta-D-fructofuranose  (cytosol)

36. ATP:D-fructose-6-phosphate 1-phosphotransferase (rxn15493_c0), EC 2.7.1.11
   ATP + 6-O-phosphonato-beta-D-fructofuranose -> H+ + ADP + 1,6-di-O-phosphonato-beta-D-fructofuranose  (cytosol)

37. ITP:D-glucose 6-phosphotransferase (rxn15059_c0), EC 2.7.1.1, 2.7.1.2
   beta-D-Glucose + ITP -> H+ + IDP + beta-D-Glucose 6-phosphate  (cytosol)
   Genes: AP012330_1_1064

38. ITP:D-fructose 6-phosphotransferase (rxn15084_c0), EC 2.7.1.1, 2.7.1.2
   D-Fructose + ITP -> H+ + IDP + 6-O-phosphonato-beta-D-fructofuranose  (cytosol)
   Genes: AP012330_1_1064

39. ITP:D-mannose 6-phosphotransferase (rxn15175_c0), EC 2.7.1.1, 2.7.1.2
   ITP + ALPHA-D-MANNOSE -> H+ + IDP + D-mannose-6-phosphate  (cytosol)
   Genes: AP012330_1_1064

40. ITP:D-mannose 6-phosphotransferase (rxn15176_c0), EC 2.7.1.1, 2.7.1.2
   ITP + beta-D-Mannose -> H+ + IDP + D-mannose-6-phosphate  (cytosol)
   Genes: AP012330_1_1064

41. ITP:D-glucosamine 6-phosphotransferase (rxn15287_c0), EC 2.7.1.1, 2.7.1.2
   ITP + beta-D-Glucosamine -> H+ + IDP + D-Glucosamine phosphate  (cytosol)
   Genes: AP012330_1_1064

42. 2-phospho-D-glycerate hydro-lyase (phosphoenolpyruvate-forming) (rxn00459_c0), EC 4.2.1.11
   2-Phospho-D-glycerate <-> H2O + Phosphoenolpyruvate  (cytosol)
   Genes: AP012330_1_716

43. ATP:pyruvate 2-O-phosphotransferase (rxn00148_c0), EC 2.7.1.40
   H+ + ADP + Phosphoenolpyruvate -> Pyruvate + ATP  (cytosol)
   Genes: AP012330_1_750

44. GTP:pyruvate 2-O-phosphotransferase (rxn00304_c0), EC 2.7.1.40
   H+ + Phosphoenolpyruvate + GDP -> Pyruvate + GTP  (cytosol)
   Genes: AP012330_1_750

45. UTP:pyruvate 2-O-phosphotransferase (rxn00460_c0), EC 2.7.1.40
   H+ + UDP + Phosphoenolpyruvate -> Pyruvate + UTP  (cytosol)
   Genes: AP012330_1_750

46. UTP:Sedoheptulose 7-phosphate 1-phosphotransferase (rxn01347_c0), EC 2.7.1.11
   UTP + Sedoheptulose7-phosphate -> H+ + UDP + Sedoheptulose 1,7-bisphosphate  (cytosol)

47. UTP:D-Tagatose 6-phosphate 1-phosphotransferase (rxn02316_c0), EC 2.7.1.11
   UTP + D-Tagatose 6-phosphate -> H+ + UDP + D-Tagatose 1,6-biphosphate  (cytosol)

48. dATP:pyruvate 2-O-phosphotransferase (rxn00840_c0), EC 2.7.1.40
   H+ + Phosphoenolpyruvate + dADP -> Pyruvate + dATP  (cytosol)
   Genes: AP012330_1_750

49. dATP:D-glucose 6-phosphotransferase (rxn00841_c0), EC 2.7.1.1, 2.7.1.2
   D-Glucose + dATP -> H+ + D-glucose-6-phosphate + dADP  (cytosol)
   Genes: AP012330_1_1064

50. dATP:D-fructose 6-phosphotransferase (rxn00842_c0), EC 2.7.1.1, 2.7.1.2
   D-Fructose + dATP -> H+ + D-fructose-6-phosphate + dADP  (cytosol)
   Genes: AP012330_1_1064

51. dATP:D-mannose 6-phosphotransferase (rxn00978_c0), EC 2.7.1.1, 2.7.1.2
   dATP + D-Mannose -> H+ + dADP + D-mannose-6-phosphate  (cytosol)
   Genes: AP012330_1_1064

52. dATP:D-glucosamine 6-phosphotransferase (rxn01443_c0), EC 2.7.1.1, 2.7.1.2
   dATP + GLUM -> H+ + D-Glucosamine phosphate + dADP  (cytosol)
   Genes: AP012330_1_1064

53. dATP:D-hexose 6-phosphotransferase (rxn02044_c0), EC 2.7.1.1, 2.7.1.2
   dATP + D-Hexose -> dADP + D-Hexose 6-phosphate  (cytosol)
   Genes: AP012330_1_1064

54. dATP:D-hexose 6-phosphotransferase (rxn02060_c0), EC 2.7.1.1, 2.7.1.2
   Sorbitol + dATP -> H+ + dADP + Sorbitol 6-phosphate  (cytosol)
   Genes: AP012330_1_1064

55. dATP:D-glucose 6-phosphotransferase (rxn15148_c0), EC 2.7.1.1, 2.7.1.2
   dATP + ALPHA-D-GLUCOSE -> H+ + dADP + 6-O-phosphonato-alpha-D-glucopyranose  (cytosol)
   Genes: AP012330_1_1064

56. dATP:D-glucose 6-phosphotransferase (rxn15149_c0), EC 2.7.1.1, 2.7.1.2
   beta-D-Glucose + dATP -> H+ + dADP + beta-D-Glucose 6-phosphate  (cytosol)
   Genes: AP012330_1_1064

57. dATP:D-fructose 6-phosphotransferase (rxn15150_c0), EC 2.7.1.1, 2.7.1.2
   D-Fructose + dATP -> H+ + dADP + 6-O-phosphonato-beta-D-fructofuranose  (cytosol)
   Genes: AP012330_1_1064

58. dATP:D-mannose 6-phosphotransferase (rxn15180_c0), EC 2.7.1.1, 2.7.1.2
   dATP + ALPHA-D-MANNOSE -> H+ + dADP + D-mannose-6-phosphate  (cytosol)
   Genes: AP012330_1_1064

59. dATP:D-mannose 6-phosphotransferase (rxn15181_c0), EC 2.7.1.1, 2.7.1.2
   dATP + beta-D-Mannose -> H+ + dADP + D-mannose-6-phosphate  (cytosol)
   Genes: AP012330_1_1064

60. dATP:D-glucosamine 6-phosphotransferase (rxn15288_c0), EC 2.7.1.1, 2.7.1.2
   dATP + beta-D-Glucosamine -> H+ + D-Glucosamine phosphate + dADP  (cytosol)
   Genes: AP012330_1_1064

61. dGTP:pyruvate 2-O-phosphotransferase (rxn01354_c0), EC 2.7.1.40
   H+ + Phosphoenolpyruvate + dGDP -> Pyruvate + dGTP  (cytosol)
   Genes: AP012330_1_750

62. NTP:pyruvate O2-phosphotransferase (rxn01667_c0), EC 2.7.1.40
   H+ + Phosphoenolpyruvate + NDP -> Pyruvate + NTP  (cytosol)
   Genes: AP012330_1_750

63. ATP:D-fructose 6-phosphotransferase (rxn00547_c0), EC 2.7.1.1, 2.7.1.2
   ATP + D-Fructose -> H+ + ADP + D-fructose-6-phosphate  (cytosol)
   Genes: AP012330_1_1064

64. ATP:D-mannose 6-phosphotransferase (rxn00975_c0), EC 2.7.1.1, 2.7.1.2
   ATP + D-Mannose -> H+ + ADP + D-mannose-6-phosphate  (cytosol)
   Genes: AP012330_1_1064

65. ATP:beta-D-glucose 6-phosphotransferase (rxn01169_c0), EC 2.7.1.1, 2.7.1.2
   beta-D-Glucose + ATP -> H+ + ADP + beta-D-Glucose 6-phosphate  (cytosol)
   Genes: AP012330_1_1064

66. ATP:Sedoheptulose 7-phosphate 1-phosphotransferase (rxn01343_c0), EC 2.7.1.11
   ATP + Sedoheptulose7-phosphate -> H+ + ADP + Sedoheptulose 1,7-bisphosphate  (cytosol)

67. ATP:D-glucosamine 6-phosphotransferase (rxn01439_c0), EC 2.7.1.1, 2.7.1.2
   ATP + GLUM -> H+ + ADP + D-Glucosamine phosphate  (cytosol)
   Genes: AP012330_1_1064

68. ATP:D-hexose 6-phosphotransferase (rxn02042_c0), EC 2.7.1.1, 2.7.1.2
   ATP + D-Hexose -> ADP + D-Hexose 6-phosphate  (cytosol)
   Genes: AP012330_1_1064

69. ATP:D-hexose 6-phosphotransferase (rxn02057_c0), EC 2.7.1.1, 2.7.1.2
   ATP + Sorbitol -> H+ + ADP + Sorbitol 6-phosphate  (cytosol)
   Genes: AP012330_1_1064

70. ATP:D-tagatose-6-phosphate 1-phosphotransferase (rxn02314_c0), EC 2.7.1.11
   ATP + D-Tagatose 6-phosphate -> H+ + ADP + D-Tagatose 1,6-biphosphate  (cytosol)

71. 3-Phospho-D-erythronate hydro-lyase (rxn02936_c0), EC 4.2.1.11
   3-Phospho-D-erythronate <-> H2O + Phosphoenol-4-deoxy-3-tetrulosonate  (cytosol)
   Genes: AP012330_1_716

72. ATP:D-fructose 6-phosphotransferase (rxn15081_c0), EC 2.7.1.1, 2.7.1.2
   ATP + D-Fructose -> H+ + ADP + 6-O-phosphonato-beta-D-fructofuranose  (cytosol)
   Genes: AP012330_1_1064

73. ATP:D-mannose 6-phosphotransferase (rxn15173_c0), EC 2.7.1.1, 2.7.1.2
   ATP + ALPHA-D-MANNOSE -> H+ + ADP + D-mannose-6-phosphate  (cytosol)
   Genes: AP012330_1_1064

74. ATP:D-mannose 6-phosphotransferase (rxn15174_c0), EC 2.7.1.1, 2.7.1.2
   ATP + beta-D-Mannose -> H+ + ADP + D-mannose-6-phosphate  (cytosol)
   Genes: AP012330_1_1064

75. ATP:alpha-D-glucose 6-phosphotransferase (rxn15249_c0), EC 2.7.1.1, 2.7.1.2
   ATP + ALPHA-D-GLUCOSE -> H+ + ADP + 6-O-phosphonato-alpha-D-glucopyranose  (cytosol)
   Genes: AP012330_1_1064

76. ATP:D-glucosamine 6-phosphotransferase (rxn15284_c0), EC 2.7.1.1, 2.7.1.2
   ATP + beta-D-Glucosamine -> H+ + ADP + D-Glucosamine phosphate  (cytosol)
   Genes: AP012330_1_1064

77. ATP:D-fructose 6-phosphotransferase (rxn15435_c0), EC 2.7.1.1, 2.7.1.2
   ATP + FRUCTOSE -> H+ + ADP + 6-O-phosphonato-beta-D-fructofuranose  (cytosol)
   Genes: AP012330_1_1064

Genes: AP012330_1_750, AP012330_1_1064, AP012330_1_716, AP012330_1_234, AP012330_1_930, AP012330_1_1239, AP012330_1_55, AP012330_1_929, AP012330_1_394